AGORA2 Campylobacter jejuni subsp jejuni P854: Cell wall biosynthesis
Organism: Campylobacter jejuni subsp jejuni P854
23 reactions and 30 genes.

1. R07384 (CDPEAS)
   CMP + 2 proton + Plasmenylethanolamine ⇌ 1-Alkenyl-2-acylglycerol + CDP-ethanolamine(1-)  (cytosol)
   Genes: WP_002893823.1 or IB90_RS07860

2. Ethanolamine ammonia-lyase (ETHAAL), EC 4.3.1.7
   Ethanolamine → Acetaldehyde + Ammonium  (cytosol)
   Genes: IB90_RS08975 or WP_002936599.1 or WP_044261804.1 or WP_044260656.1 or IB90_RS02455

3. glucosamine-1-phosphate N-acetyltransferase (G1PACT), EC 2.3.1.157
   Acetyl-CoA + D-Glucosamine 1-phosphate → N-Acetyl-D-glucosamine 1-phosphate + Coenzyme A + proton  (cytosol)
   Genes: IB90_RS03780 and IB90_RS03780

4. glutamine synthetase (uaaAgld) (GLNSP1), EC 6.3.1.2
   ATP + Ammonium + Undecaprenyl-diphospho-N-acetylmuramoyl-(N-acetylglucosamine)-L-alanyl-D-glutamyl-L-lysyl-D-alanyl-D-alanine → ADP + proton + hydrogenphosphate + Undecaprenyl-diphospho-N-acetylmuramoyl-(N-acetylglucosamine)-L-alanyl-D-glutaminyl-L-lysyl-D-alanyl-D-alanine  (cytosol)
   Genes: IB90_RS05045

5. Hexadecanoyl(palmitoyl)-glycerol-3-phosphate O-acyltransferase (HDG3PACT)
   Glycerol 3-phosphate + fa6coa,Iso-C16:0 CoA Isohexadecanoyl-CoA ⇌ 1-hexadecanoyl-sn-glycerol 3-phosphate + Coenzyme A  (cytosol)
   Genes: WP_002921511.1 or (IB90_RS04530 and IB90_RS04375)

6. phosphoglucosamine mutase (PGAMT), EC 5.4.2.10
   D-Glucosamine 1-phosphate ⇌ D-Glucosamine 6-phosphate  (cytosol)
   Genes: IB90_RS04365 or IB90_RS02395 or WP_044261050.1

7. Stearoyl-glycerol-3-phosphate O-acyltransferase (SGAT)
   Glycerol 3-phosphate + Stearoyl-CoA (n-C18:0CoA) → 1-octadecanoyl-sn-glycerol 3-phosphate + Coenzyme A  (cytosol)
   Genes: WP_002921511.1 or (IB90_RS04530 and IB90_RS04375)

8. Tetradecanoyl-CoA(myristoyl)-glycerol-3-phosphate O-acyltransferase (TDG3PACT)
   Glycerol 3-phosphate + Tetradecanoyl-CoA (n-C14:0CoA) ⇌ 1-tetradecanoyl-sn-glycerol 3-phosphate + Coenzyme A  (cytosol)
   Genes: WP_002921511.1 or (IB90_RS04530 and IB90_RS04375)

9. DTDP-4-Dehydrorhamnose 3, 5-Epimerase (TDPDRE), EC 5.1.3.13
   dTDP-4-dehydro-6-deoxy-alpha-D-glucose(2-) → dTDP-4-dehydro-6-deoxy-L-mannose(2-)  (cytosol)
   Genes: IB90_RS02255 or WP_044260602.1

10. UDP-N-acetylenolpyruvoylglucosamine reductase (UAPGR), EC 1.1.1.158
   proton + Nicotinamide adenine dinucleotide phosphate - reduced + UDP-N-acetyl-3-O-(1-carboxyvinyl)-D-glucosamine → Nicotinamide adenine dinucleotide phosphate + UDP-N-acetylmuramate  (cytosol)
   Genes: IB90_RS08605 or WP_044261762.1

11. UDP-N-acetylmuramoyl-L-alanine synthetase (UAMAS), EC 6.3.2.8
   L-alanine + ATP + UDP-N-acetylmuramate → ADP + proton + hydrogenphosphate + UDP-N-acetylmuramoyl-L-alanine  (cytosol)
   Genes: IB90_RS01620

12. UDP-N-acetylmuramoyl-L-alanyl-D-glutamate synthetase (UAMAGS), EC 6.3.2.9
   ATP + D-Glutamate + UDP-N-acetylmuramoyl-L-alanine → ADP + proton + hydrogenphosphate + UDP-N-acetylmuramoyl-L-alanyl-D-glutamate  (cytosol)
   Genes: IB90_RS07865 or WP_044261662.1

13. UDP-N-acetylmuramoyl-L-alanyl-D-glutamyl-meso-2,6-diaminopimelate synthetase (UAAGDS), EC 6.3.2.13
   meso-2,6-Diaminoheptanedioate + ATP + UDP-N-acetylmuramoyl-L-alanyl-D-glutamate → ADP + proton + hydrogenphosphate + UDP-N-acetylmuramoyl-L-alanyl-D-gamma-glutamyl-meso-2,6-diaminopimelate  (cytosol)
   Genes: WP_044261745.1 or IB90_RS08405

14. UDP-N-acetylmuramoyl-L-alanyl-D-glutamyl-meso-2,6-diaminopimeloyl-D-alanyl-D-alanine synthetase (UGMDDS), EC 6.3.2.15
   D-Alanyl-D-alanine + ATP + UDP-N-acetylmuramoyl-L-alanyl-D-gamma-glutamyl-meso-2,6-diaminopimelate → ADP + proton + hydrogenphosphate + UDP-N-acetylmuramoyl-L-alanyl-D-glutamyl-meso-2,6-diaminopimeloyl-D-alanyl-D-alanine  (cytosol)

15. phospho-N-acetylmuramoyl-pentapeptide-transferase (meso-2,6-diaminopimelate) (PAPPT3), EC 2.7.8.13
   Undecaprenyl phosphate + UDP-N-acetylmuramoyl-L-alanyl-D-glutamyl-meso-2,6-diaminopimeloyl-D-alanyl-D-alanine → Undecaprenyl-diphospho-N-acetylmuramoyl-L-alanyl-D-glutamyl-meso-2,6-diaminopimeloyl-D-alanyl-D-alanine + UMP  (cytosol)
   Genes: IB90_RS07860 or WP_002893823.1

16. UDP-N-acetylglucosamine-N-acetylmuramyl-(pentapeptide)pyrophosphoryl-undecaprenol N-acetylglucosamine transferase (UAGPT3), EC 2.4.1.227
   UDP-N-acetyl-alpha-D-glucosamine(2-) + Undecaprenyl-diphospho-N-acetylmuramoyl-L-alanyl-D-glutamyl-meso-2,6-diaminopimeloyl-D-alanyl-D-alanine → proton + Undecaprenyl-diphospho-N-acetylmuramoyl-(N-acetylglucosamine)-L-ala-D-glu-meso-2,6-diaminopimeloyl-D-ala-D-ala + UDP  (cytosol)
   Genes: IB90_RS01545 or WP_002852970.1

17. glutamine synthetase (uaagmda) (GLNSP3), EC 6.3.1.2
   ATP + Ammonium + Undecaprenyl-diphospho-N-acetylmuramoyl-(N-acetylglucosamine)-L-ala-D-glu-meso-2,6-diaminopimeloyl-D-ala-D-ala → ADP + proton + hydrogenphosphate + Undecaprenyl-diphospho-N-acetylmuramoyl-(N-acetylglucosamine)-L-alanyl-D-glutaminyl-meso-2,6-diaminopimeloyl-D-alanyl-D-alanine  (cytosol)
   Genes: IB90_RS05045

18. Peptidoglycan subunit synthesis (PEPGLY)
   Peptidoglycan polymer (n-1 subunits) + proton + Undecaprenyl-diphospho-N-acetylmuramoyl-(N-acetylglucosamine)-L-ala-D-glu-meso-2,6-diaminopimeloyl-D-ala-D-ala → Peptidoglycan polymer (n subunits) + Carbon dioxide + Undecaprenyl diphosphate  (cytosol)
   Genes: IB90_RS05925

19. undecaprenyl-diphosphatase (UDCPDP), EC 3.6.1.27
   Water + Undecaprenyl diphosphate → proton + hydrogenphosphate + Undecaprenyl phosphate  (cytosol)
   Genes: IB90_RS02985 or WP_002854708.1

20. phospho-N-acetylmuramoyl-pentapeptide-transferase (gamma-glutamate) (PAPPT2), EC 2.7.8.13
   UDP-N-acetylmuramoyl-L-alanyl-gamma-D-glutamyl-L-lysyl-D-alanyl-D-alanine + Undecaprenyl phosphate → Undecaprenyl-diphospho-N-acetylmuramoyl-L-alanyl-gamma-D-glutamyl-L-lysyl-D-alanyl-D-alanine + UMP  (cytosol)
   Genes: IB90_RS07860 or WP_002893823.1

21. UDP-N-acetylglucosamine-N-acetylmuramyl-(pentapeptide)pyrophosphoryl-undecaprenol N-acetylglucosamine transferase (UAGPT2), EC 2.4.1.227
   Undecaprenyl-diphospho-N-acetylmuramoyl-L-alanyl-gamma-D-glutamyl-L-lysyl-D-alanyl-D-alanine + UDP-N-acetyl-alpha-D-glucosamine(2-) → proton + Undecaprenyl-diphospho-N-acetylmuramoyl-(N-acetylglucosamine)-L-alanyl-gamma-D-glutamyl-L-lysyl-D-alanyl-D-alanine + UDP  (cytosol)
   Genes: WP_002852970.1 or IB90_RS01545

22. glutamine synthetase (uaaGgla) (GLNSP2), EC 6.3.1.2
   ATP + Ammonium + Undecaprenyl-diphospho-N-acetylmuramoyl-(N-acetylglucosamine)-L-alanyl-gamma-D-glutamyl-L-lysyl-D-alanyl-D-alanine → ADP + proton + hydrogenphosphate + Undecaprenyl-diphospho-N-acetylmuramoyl-(N-acetylglucosamine)-L-alanyl-D-isoglutaminyl-L-lysyl-D-alanyl-D-alanine  (cytosol)
   Genes: IB90_RS05045

23. Undecaprenyl diphosphate synthase (UDCPDPS), EC 2.5.1.31
   Farnesyl diphosphate + 8 Isopentenyl diphosphate → 8 Diphosphate + Undecaprenyl diphosphate  (cytosol)
   Genes: IB90_RS03765